beta-Alanine metabolism - Agrobacterium sp. 13-2099-1-2
KEGG pathway agrz00410
Organism: Agrobacterium sp. 13-2099-1-2 (Prokaryotes > Bacteria > Alphaproteobacteria > Agrobacterium)
The steps and any description are KEGG's general ones. This genome's genes are matched to them by orthology.
Class: Metabolism > Metabolism of other amino acids

## Reactions
- Propanoyl-CoA <=> Propenoyl-CoA. Electron-transferring flavoprotein + Propanoyl-CoA <=> Reduced electron-transferring flavoprotein + Propenoyl-CoA (R04432, EC 1.3.8.1). Catalysed by butyryl-CoA dehydrogenase: A6U84_16380.
- Propenoyl-CoA <=> 3-Hydroxypropionyl-CoA. 3-Hydroxypropionyl-CoA <=> Propenoyl-CoA + H2O (R03045, EC 4.2.1.17). Catalysed by enoyl-CoA hydratase: A6U84_13520; 3-hydroxyacyl-CoA dehydrogenase / enoyl-CoA hydratase / 3-hydroxybutyryl-CoA epimerase: A6U84_00675.
- 3-Oxopropanoate => Acetyl-CoA. 3-Oxopropanoate + CoA + NAD+ <=> Acetyl-CoA + CO2 + NADH + H+ (R00705, EC 1.2.1.18, 1.2.1.27). Catalysed by malonate-semialdehyde dehydrogenase (acetylating) / methylmalonate-semialdehyde dehydrogenase: A6U84_12960.
- 3-Oxopropanoate => Acetyl-CoA. 3-Oxopropanoate + CoA + NADP+ <=> Acetyl-CoA + CO2 + NADPH + H+ (R00706, EC 1.2.1.18). Catalysed by malonate-semialdehyde dehydrogenase (acetylating) / methylmalonate-semialdehyde dehydrogenase: A6U84_12960.
- 3-Oxopropanoate <=> beta-Alanine. L-Alanine + 3-Oxopropanoate <=> Pyruvate + beta-Alanine (R00907, EC 2.6.1.18). Catalysed by beta-alanine--pyruvate transaminase: A6U84_15615.
- beta-Alanine => Pantothenate. ATP + (R)-Pantoate + beta-Alanine <=> AMP + Diphosphate + Pantothenate (R02473, EC 6.3.2.1). Catalysed by pantoate--beta-alanine ligase: panC (A6U84_16420).
- 5,6-Dihydrouracil <=> 3-Ureidopropionate. 5,6-Dihydrouracil + H2O <=> 3-Ureidopropionate (R02269, EC 3.5.2.2). Catalysed by dihydropyrimidinase: hydA (A6U84_09645).
- 3-Ureidopropionate <=> beta-Alanine. 3-Ureidopropionate + H2O <=> beta-Alanine + CO2 + Ammonia (R00905, EC 3.5.1.6). Catalysed by beta-ureidopropionase / N-carbamoyl-L-amino-acid hydrolase: A6U84_09640.
- 3-Aminopropanal => beta-Alanine. 3-Aminopropanal + NAD+ + H2O <=> beta-Alanine + NADH + H+ (R00904, EC 1.2.1.3). Catalysed by aldehyde dehydrogenase (NAD+): A6U84_16030, A6U84_25050.
- 4-Aminobutyraldehyde => 4-Aminobutanoate. 4-Aminobutyraldehyde + NAD+ + H2O <=> 4-Aminobutanoate + NADH + H+ (R02549, EC 1.2.1.3). Catalysed by aldehyde dehydrogenase (NAD+): A6U84_16030, A6U84_25050.
